Transport [erm, vm] in Saccharomyces cerevisiae S288C
Subsystem of The Consensus Genome-Scale Metabolic Model of Yeast (tkn-tub/bioelectrodynamics), a genome-scale metabolic model of Saccharomyces cerevisiae S288C. It holds 40 reactions.

- phosphatidate (1-16:0, 2-16:1) [endoplasmic reticulum membrane] ⇌ phosphatidate (1-16:0, 2-16:1) [vacuolar membrane]. phosphatidate (1-16:0, 2-16:1) transport, ER membrane-vacuolar membrane, no gene assigned.
- phosphatidate (1-16:1, 2-16:1) [endoplasmic reticulum membrane] ⇌ phosphatidate (1-16:1, 2-16:1) [vacuolar membrane]. phosphatidate (1-16:1, 2-16:1) transport, ER membrane-vacuolar membrane, no gene assigned.
- phosphatidate (1-18:0, 2-16:1) [endoplasmic reticulum membrane] ⇌ phosphatidate (1-18:0, 2-16:1) [vacuolar membrane]. phosphatidate (1-18:0, 2-16:1) transport, ER membrane-vacuolar membrane, no gene assigned.
- phosphatidate (1-18:1, 2-16:1) [endoplasmic reticulum membrane] ⇌ phosphatidate (1-18:1, 2-16:1) [vacuolar membrane]. phosphatidate (1-18:1, 2-16:1) transport, ER membrane-vacuolar membrane, no gene assigned.
- phosphatidate (1-16:0, 2-18:1) [endoplasmic reticulum membrane] ⇌ phosphatidate (1-16:0, 2-18:1) [vacuolar membrane]. phosphatidate (1-16:0, 2-18:1) transport, ER membrane-vacuolar membrane, no gene assigned.
- phosphatidate (1-16:1, 2-18:1) [endoplasmic reticulum membrane] ⇌ phosphatidate (1-16:1, 2-18:1) [vacuolar membrane]. phosphatidate (1-16:1, 2-18:1) transport, ER membrane-vacuolar membrane, no gene assigned.
- phosphatidate (1-18:0, 2-18:1) [endoplasmic reticulum membrane] ⇌ phosphatidate (1-18:0, 2-18:1) [vacuolar membrane]. phosphatidate (1-18:0, 2-18:1) transport, ER membrane-vacuolar membrane, no gene assigned.
- phosphatidate (1-18:1, 2-18:1) [endoplasmic reticulum membrane] ⇌ phosphatidate (1-18:1, 2-18:1) [vacuolar membrane]. phosphatidate (1-18:1, 2-18:1) transport, ER membrane-vacuolar membrane, no gene assigned.
- 1-phosphatidyl-1D-myo-inositol (1-16:0, 2-16:1) [endoplasmic reticulum membrane] ⇌ 1-phosphatidyl-1D-myo-inositol (1-16:0, 2-16:1) [vacuolar membrane]. 1-phosphatidyl-1D-myo-inositol (1-16:0, 2-16:1) transport, ER membrane-vacuolar membrane, no gene assigned.
- 1-phosphatidyl-1D-myo-inositol (1-16:1, 2-16:1) [endoplasmic reticulum membrane] ⇌ 1-phosphatidyl-1D-myo-inositol (1-16:1, 2-16:1) [vacuolar membrane]. 1-phosphatidyl-1D-myo-inositol (1-16:1, 2-16:1) transport, ER membrane-vacuolar membrane, no gene assigned.
- 1-phosphatidyl-1D-myo-inositol (1-18:0, 2-16:1) [endoplasmic reticulum membrane] ⇌ 1-phosphatidyl-1D-myo-inositol (1-18:0, 2-16:1) [vacuolar membrane]. 1-phosphatidyl-1D-myo-inositol (1-18:0, 2-16:1) transport, ER membrane-vacuolar membrane, no gene assigned.
- 1-phosphatidyl-1D-myo-inositol (1-18:1, 2-16:1) [endoplasmic reticulum membrane] ⇌ 1-phosphatidyl-1D-myo-inositol (1-18:1, 2-16:1) [vacuolar membrane]. 1-phosphatidyl-1D-myo-inositol (1-18:1, 2-16:1) transport, ER membrane-vacuolar membrane, no gene assigned.
- 1-phosphatidyl-1D-myo-inositol (1-16:0, 2-18:1) [endoplasmic reticulum membrane] ⇌ 1-phosphatidyl-1D-myo-inositol (1-16:0, 2-18:1) [vacuolar membrane]. 1-phosphatidyl-1D-myo-inositol (1-16:0, 2-18:1) transport, ER membrane-vacuolar membrane, no gene assigned.
- 1-phosphatidyl-1D-myo-inositol (1-16:1, 2-18:1) [endoplasmic reticulum membrane] ⇌ 1-phosphatidyl-1D-myo-inositol (1-16:1, 2-18:1) [vacuolar membrane]. 1-phosphatidyl-1D-myo-inositol (1-16:1, 2-18:1) transport, ER membrane-vacuolar membrane, no gene assigned.
- 1-phosphatidyl-1D-myo-inositol (1-18:0, 2-18:1) [endoplasmic reticulum membrane] ⇌ 1-phosphatidyl-1D-myo-inositol (1-18:0, 2-18:1) [vacuolar membrane]. 1-phosphatidyl-1D-myo-inositol (1-18:0, 2-18:1) transport, ER membrane-vacuolar membrane, no gene assigned.
- 1-phosphatidyl-1D-myo-inositol (1-18:1, 2-18:1) [endoplasmic reticulum membrane] ⇌ 1-phosphatidyl-1D-myo-inositol (1-18:1, 2-18:1) [vacuolar membrane]. 1-phosphatidyl-1D-myo-inositol (1-18:1, 2-18:1) transport, ER membrane-vacuolar membrane, no gene assigned.
- phosphatidyl-L-serine (1-16:0, 2-16:1) [endoplasmic reticulum membrane] ⇌ phosphatidyl-L-serine (1-16:0, 2-16:1) [vacuolar membrane]. phosphatidyl-L-serine (1-16:0, 2-16:1) transport, ER membrane-vacuolar membrane, no gene assigned.
- phosphatidyl-L-serine (1-16:1, 2-16:1) [endoplasmic reticulum membrane] ⇌ phosphatidyl-L-serine (1-16:1, 2-16:1) [vacuolar membrane]. phosphatidyl-L-serine (1-16:1, 2-16:1) transport, ER membrane-vacuolar membrane, no gene assigned.
- phosphatidyl-L-serine (1-18:0, 2-16:1) [endoplasmic reticulum membrane] ⇌ phosphatidyl-L-serine (1-18:0, 2-16:1) [vacuolar membrane]. phosphatidyl-L-serine (1-18:0, 2-16:1) transport, ER membrane-vacuolar membrane, no gene assigned.
- phosphatidyl-L-serine (1-18:1, 2-16:1) [endoplasmic reticulum membrane] ⇌ phosphatidyl-L-serine (1-18:1, 2-16:1) [vacuolar membrane]. phosphatidyl-L-serine (1-18:1, 2-16:1) transport, ER membrane-vacuolar membrane, no gene assigned.
- phosphatidyl-L-serine (1-16:0, 2-18:1) [endoplasmic reticulum membrane] ⇌ phosphatidyl-L-serine (1-16:0, 2-18:1) [vacuolar membrane]. phosphatidyl-L-serine (1-16:0, 2-18:1) transport, ER membrane-vacuolar membrane, no gene assigned.
- phosphatidyl-L-serine (1-16:1, 2-18:1) [endoplasmic reticulum membrane] ⇌ phosphatidyl-L-serine (1-16:1, 2-18:1) [vacuolar membrane]. phosphatidyl-L-serine (1-16:1, 2-18:1) transport, ER membrane-vacuolar membrane, no gene assigned.
- phosphatidyl-L-serine (1-18:0, 2-18:1) [endoplasmic reticulum membrane] ⇌ phosphatidyl-L-serine (1-18:0, 2-18:1) [vacuolar membrane]. phosphatidyl-L-serine (1-18:0, 2-18:1) transport, ER membrane-vacuolar membrane, no gene assigned.
- phosphatidyl-L-serine (1-18:1, 2-18:1) [endoplasmic reticulum membrane] ⇌ phosphatidyl-L-serine (1-18:1, 2-18:1) [vacuolar membrane]. phosphatidyl-L-serine (1-18:1, 2-18:1) transport, ER membrane-vacuolar membrane, no gene assigned.
- phosphatidylethanolamine (1-16:0, 2-16:1) [vacuolar membrane] ⇌ phosphatidylethanolamine (1-16:0, 2-16:1) [endoplasmic reticulum membrane]. phosphatidylethanolamine (1-16:0, 2-16:1) transport, vacuolar membrane-ER membrane, no gene assigned.
- phosphatidylethanolamine (1-16:1, 2-16:1) [vacuolar membrane] ⇌ phosphatidylethanolamine (1-16:1, 2-16:1) [endoplasmic reticulum membrane]. phosphatidylethanolamine (1-16:1, 2-16:1) transport, vacuolar membrane-ER membrane, no gene assigned.
- phosphatidylethanolamine (1-18:0, 2-16:1) [vacuolar membrane] ⇌ phosphatidylethanolamine (1-18:0, 2-16:1) [endoplasmic reticulum membrane]. phosphatidylethanolamine (1-18:0, 2-16:1) transport, vacuolar membrane-ER membrane, no gene assigned.
- phosphatidylethanolamine (1-18:1, 2-16:1) [vacuolar membrane] ⇌ phosphatidylethanolamine (1-18:1, 2-16:1) [endoplasmic reticulum membrane]. phosphatidylethanolamine (1-18:1, 2-16:1) transport, vacuolar membrane-ER membrane, no gene assigned.
- phosphatidylethanolamine (1-16:0, 2-18:1) [vacuolar membrane] ⇌ phosphatidylethanolamine (1-16:0, 2-18:1) [endoplasmic reticulum membrane]. phosphatidylethanolamine (1-16:0, 2-18:1) transport, vacuolar membrane-ER membrane, no gene assigned.
- phosphatidylethanolamine (1-16:1, 2-18:1) [vacuolar membrane] ⇌ phosphatidylethanolamine (1-16:1, 2-18:1) [endoplasmic reticulum membrane]. phosphatidylethanolamine (1-16:1, 2-18:1) transport, vacuolar membrane-ER membrane, no gene assigned.
- phosphatidylethanolamine (1-18:0, 2-18:1) [vacuolar membrane] ⇌ phosphatidylethanolamine (1-18:0, 2-18:1) [endoplasmic reticulum membrane]. phosphatidylethanolamine (1-18:0, 2-18:1) transport, vacuolar membrane-ER membrane, no gene assigned.
- phosphatidylethanolamine (1-18:1, 2-18:1) [vacuolar membrane] ⇌ phosphatidylethanolamine (1-18:1, 2-18:1) [endoplasmic reticulum membrane]. phosphatidylethanolamine (1-18:1, 2-18:1) transport, vacuolar membrane-ER membrane, no gene assigned.
- 1-phosphatidyl-1D-myo-inositol 3-phosphate (1-16:0, 2-16:1) [vacuolar membrane] ⇌ 1-phosphatidyl-1D-myo-inositol 3-phosphate (1-16:0, 2-16:1) [endoplasmic reticulum membrane]. 1-phosphatidyl-1D-myo-inositol 3-phosphate (1-16:0, 2-16:1) transport, vacuolar membrane-ER membrane, no gene assigned.
- 1-phosphatidyl-1D-myo-inositol 3-phosphate (1-16:1, 2-16:1) [vacuolar membrane] ⇌ 1-phosphatidyl-1D-myo-inositol 3-phosphate (1-16:1, 2-16:1) [endoplasmic reticulum membrane]. 1-phosphatidyl-1D-myo-inositol 3-phosphate (1-16:1, 2-16:1) transport, vacuolar membrane-ER membrane, no gene assigned.
- 1-phosphatidyl-1D-myo-inositol 3-phosphate (1-18:0, 2-16:1) [vacuolar membrane] ⇌ 1-phosphatidyl-1D-myo-inositol 3-phosphate (1-18:0, 2-16:1) [endoplasmic reticulum membrane]. 1-phosphatidyl-1D-myo-inositol 3-phosphate (1-18:0, 2-16:1) transport, vacuolar membrane-ER membrane, no gene assigned.
- 1-phosphatidyl-1D-myo-inositol 3-phosphate (1-18:1, 2-16:1) [vacuolar membrane] ⇌ 1-phosphatidyl-1D-myo-inositol 3-phosphate (1-18:1, 2-16:1) [endoplasmic reticulum membrane]. 1-phosphatidyl-1D-myo-inositol 3-phosphate (1-18:1, 2-16:1) transport, vacuolar membrane-ER membrane, no gene assigned.
- 1-phosphatidyl-1D-myo-inositol 3-phosphate (1-16:0, 2-18:1) [vacuolar membrane] ⇌ 1-phosphatidyl-1D-myo-inositol 3-phosphate (1-16:0, 2-18:1) [endoplasmic reticulum membrane]. 1-phosphatidyl-1D-myo-inositol 3-phosphate (1-16:0, 2-18:1) transport, vacuolar membrane-ER membrane, no gene assigned.
- 1-phosphatidyl-1D-myo-inositol 3-phosphate (1-16:1, 2-18:1) [vacuolar membrane] ⇌ 1-phosphatidyl-1D-myo-inositol 3-phosphate (1-16:1, 2-18:1) [endoplasmic reticulum membrane]. 1-phosphatidyl-1D-myo-inositol 3-phosphate (1-16:1, 2-18:1) transport, vacuolar membrane-ER membrane, no gene assigned.
- 1-phosphatidyl-1D-myo-inositol 3-phosphate (1-18:0, 2-18:1) [vacuolar membrane] ⇌ 1-phosphatidyl-1D-myo-inositol 3-phosphate (1-18:0, 2-18:1) [endoplasmic reticulum membrane]. 1-phosphatidyl-1D-myo-inositol 3-phosphate (1-18:0, 2-18:1) transport, vacuolar membrane-ER membrane, no gene assigned.
- 1-phosphatidyl-1D-myo-inositol 3-phosphate (1-18:1, 2-18:1) [vacuolar membrane] ⇌ 1-phosphatidyl-1D-myo-inositol 3-phosphate (1-18:1, 2-18:1) [endoplasmic reticulum membrane]. 1-phosphatidyl-1D-myo-inositol 3-phosphate (1-18:1, 2-18:1) transport, vacuolar membrane-ER membrane, no gene assigned.